Pyrimidine metabolism in Streptomyces griseus subsp. griseus (strain JCM 4626 / NBRC 13350)
Subsystem of Path2Models BMID000000140768, a genome-scale metabolic model of Streptomyces griseus subsp. griseus (strain JCM 4626 / NBRC 13350). It holds 72 reactions and 50 genes.
The model assigns no subsystems; reactions are grouped by the KEGG pathway of their KEGG reaction, so a group may be only a fragment of its pathway. Arrows are two-way because the pipeline did not curate directions.

- UDP + ADP <-> ATP + UMP(2-) in the intracellular. ATP:UMP phosphotransferase (EC 2.7.4.14, 2.7.4.22, 2.7.4.25, 2.7.4.4), encoded by SGR_1861 or SGR_5739.
- uracil + 5-phosphoribosyl diphosphate <-> diphosphate(3-) + UMP(2-) in the intracellular. UMP:diphosphate phospho-alpha-D-ribosyltransferase (EC 2.4.2.9), encoded by SGR_3535 or SGR_6046.
- orotate + 5-phosphoribosyl diphosphate <-> diphosphate(3-) + orotidine 5'-phosphate(3-) in the intracellular. Orotidine-5'-phosphate:diphosphate phospho-alpha-D-ribosyl-transferase (EC 2.4.2.10), encoded by SGR_3419.
- H(+) + orotidine 5'-phosphate(3-) <-> CO(2) + UMP(2-) in the intracellular. orotidine-5'-phosphate carboxy-lyase (UMP-forming) (EC 4.1.1.23), encoded by SGR_6053.
- H(+) + ADP + UMP(2-) <-> uridine + ATP in the intracellular. ATP:uridine 5'-phosphotransferase (EC 2.7.1.48), encoded by SGR_2633.
- 2 H(+) + UDP + UMP(2-) <-> UTP (3-) + uridine in the intracellular. UTP:uridine 5'-phosphotransferase (EC 2.7.1.48), encoded by SGR_2633.
- H(+) + uridine + GTP <-> H(+) + GDP(2-) + UMP(2-) in the intracellular. GTP:uridine 5'-phosphotransferase (EC 2.7.1.48), encoded by SGR_2633.
- H(+) + cytidine + GTP <-> H(+) + GDP(2-) + CMP in the intracellular. GTP:cytidine 5'-phosphotransferase (EC 2.7.1.-, 2.7.1.48), encoded by SGR_2633.
- 2 H(+) + UMP(2-) + IDP <-> uridine + ITP(3-) in the intracellular. ITP:uridine 5'-phosphotransferase (EC 2.7.1.48), encoded by SGR_2633.
- 2 H(+) + CMP + IDP <-> cytidine + ITP(3-) in the intracellular. ITP:cytidine 5'-phosphotransferase (EC 2.7.1.48), encoded by SGR_2633.
- H(+) + CMP + ADP <-> ATP + cytidine in the intracellular. ATP:cytidine 5'-phosphotransferase (EC 2.7.1.-, 2.7.1.48, 2.7.1.76), encoded by SGR_2633.
- 2 H(+) + UDP + CMP <-> UTP (3-) + cytidine in the intracellular. UTP:cytidine 5'-phosphotransferase (EC 2.7.1.48), encoded by SGR_2633.
- H(+) + CMP + dADP <-> dATP + cytidine in the intracellular. dATP:cytidine 5'-phosphotransferase (EC 2.7.1.48), encoded by SGR_2633.
- 2 H(+) + CMP + dGDP <-> cytidine + dGTP(3-) in the intracellular. dGTP:cytidine 5'-phosphotransferase (EC 2.7.1.48), encoded by SGR_2633.
- 2 H(+) + dTDP + CMP <-> cytidine + dTTP(3-) in the intracellular. dTTP:cytidine 5'-phosphotransferase (EC 2.7.1.48), encoded by SGR_2633.
- 2 H(+) + CMP + dCDP <-> cytidine + dCTP(3-) in the intracellular. dCTP:cytidine 5'-phosphotransferase (EC 2.7.1.48), encoded by SGR_2633.
- 2 H(+) + CMP + dUDP <-> cytidine + dUTP(3-) in the intracellular. dUTP:cytidine 5'-phosphotransferase (EC 2.7.1.48), encoded by SGR_2633.
- H2O + CMP <-> cytidine + phosphate in the intracellular. Cytidine-5'-monophosphate phosphohydrolase (EC 3.1.3.1, 3.1.3.2, 3.1.3.5), encoded by SGR_3941 or SGR_6575.
- H(+) + H2O + cytidine <-> NH4(+) + uridine in the intracellular. Cytidine aminohydrolase (EC 3.5.4.5), encoded by SGR_2650.
- H(+) + H2O + CTP(3-) <-> UTP (3-) + NH4(+) in the intracellular. CTP aminohydrolase (EC 3.5.4.13), encoded by SGR_3440.
- 2 H(+) + CTP(3-) + ADP + phosphate <-> UTP (3-) + NH4(+) + ATP in the intracellular. UTP:ammonia ligase (ADP-forming) (EC 6.3.4.2), encoded by SGR_5721.
- H(+) + H2O + cytosine <-> NH4(+) + uracil in the intracellular. Cytosine aminohydrolase (EC 3.5.4.1), encoded by SGR_2885.
- H(+) + H2O + dCTP(3-) <-> NH4(+) + dUTP(3-) in the intracellular. dCTP aminohydrolase (EC 3.5.4.13, 3.5.4.14), encoded by SGR_3440.
- 2 H(+) + dUDP + UMP(2-) <-> uridine + dUTP(3-) in the intracellular. dUTP:uridine 5'-phosphotransferase (EC 2.7.1.48), encoded by SGR_2633.
- H2O + dUTP(3-) <-> H(+) + diphosphate(3-) + dUMP in the intracellular. dUTP nucleotidohydrolase (EC 3.6.1.19, 3.6.1.23), encoded by SGR_1664 or SGR_4434 or SGR_4640.
- H(+) + (6R)-5,10-methylenetetrahydrofolate + dUMP + NADPH <-> dTMP + NADP(+) + (6S)-5,6,7,8-tetrahydrofolate in the intracellular. 5,10-methylenetetrahydrofolate,NADPH:dUMP C-methyltransferase (EC 2.1.1.148), encoded by SGR_1777.
- dTDP + ADP <-> dTMP + ATP in the intracellular. ATP:dTMP phosphotransferase (EC 2.7.4.12, 2.7.4.9), encoded by SGR_3300.
- H2O + dTMP <-> thymidine + phosphate in the intracellular. Thymidylate 5'-phosphohydrolase (EC 3.1.3.35, 3.1.3.5), encoded by SGR_3941 or SGR_6575.
- H(+) + dTMP + ADP <-> ATP + thymidine in the intracellular. ATP:thymidine 5'-phosphotransferase (EC 2.7.1.21), encoded by SGR_1680.
- thymidine + phosphate <-> thymine + 2-deoxy-alpha-D-ribose 1-phosphate(2-) in the intracellular. thymidine:phosphate deoxy-alpha-D-ribosyltransferase (EC 2.4.2.2, 2.4.2.4), encoded by SGR_2649.
- 2'-deoxyuridine + phosphate <-> uracil + 2-deoxy-alpha-D-ribose 1-phosphate(2-) in the intracellular. deoxyuridine:orthophosphate 2-deoxy-D-ribosyltransferase (EC 2.4.2.1, 2.4.2.2, 2.4.2.23, 2.4.2.4), encoded by SGR_2626 or SGR_2649.
- H2O + pseudouridine 5'-phosphate(2-) <-> uracil + D-ribose 5-phosphate in the intracellular. uracil hydro-lyase (adding D-ribose 5-phosphate;pseudouridine-5'-phosphate-forming) (EC 3.2.-.-, 4.2.1.70), encoded by SGR_5552.
- H(+) + H2O + 5-methylcytosine <-> NH4(+) + thymine in the intracellular. 5-Methylcytosine aminohydrolase (EC 3.5.4.1), encoded by SGR_2885.
- H(+) + H2O + 2'-deoxycytidine <-> NH4(+) + 2'-deoxyuridine in the intracellular. Deoxycytidine aminohydrolase (EC 3.5.4.14, 3.5.4.5), encoded by SGR_2650.
- H(+) + dUMP + ADP <-> ATP + 2'-deoxyuridine in the intracellular. ATP:deoxyuridine 5'-phosphotransferase (EC 2.7.1.21, 2.7.1.76), encoded by SGR_1680.
- H(+) + thioredoxin disulfide + NADPH <-> thioredoxin + NADP(+) in the intracellular. NADPH:oxidized-thioredoxin oxidoreductase (EC 1.6.4.5, 1.8.1.9), encoded by SGR_3689.
- H(+) + 3-oxopropanoate + NADPH <-> NADP(+) + 3-hydroxypropanoate in the intracellular. 3-hydroxypropionate:NADP+ oxidoreductase (EC 1.1.1.-, 1.1.1.298), encoded by SGR_2476.
- thioredoxin + UDP <-> thioredoxin disulfide + H2O + dUDP in the intracellular. 2'-Deoxyuridine 5'-diphosphate:oxidized-thioredoxin 2'-oxidoreductase (EC 1.17.4.1), encoded by SGR_1715 or SGR_2299 or SGR_2300.
- H(+) + ATP + dUDP <-> dUTP(3-) + ADP in the intracellular. ATP:dUDP phosphotransferase (EC 2.7.4.6), encoded by SGR_4930.
- dUDP + ADP <-> dUMP + ATP in the intracellular. ATP:dUMP phosphotransferase (EC 2.7.4.14, 2.7.4.22, 2.7.4.25, 2.7.4.4, 2.7.4.9, 2.7.4.-), encoded by SGR_3300.
- thioredoxin + CDP <-> thioredoxin disulfide + H2O + dCDP in the intracellular. 2'-Deoxycytidine diphosphate:oxidized-thioredoxin 2'-oxidoreductase (EC 1.17.4.1), encoded by SGR_1715 or SGR_2299 or SGR_2300.
- 2 H(+) + dCDP + UMP(2-) <-> uridine + dCTP(3-) in the intracellular. dCTP:uridine 5'-phosphotransferase (EC 2.7.1.48), encoded by SGR_2633.
- H(+) + ATP + dCDP <-> dCTP(3-) + ADP in the intracellular. ATP:dCDP phosphotransferase (EC 2.7.4.6), encoded by SGR_4930.
- diphosphate(3-) + DNA <-> dCTP(3-) + DNA in the intracellular. Deoxycytidine triphosphate:DNA deoxynucleotidyltransferase (DNA-directed) (EC 2.7.7.7), encoded by SGR_1422 or SGR_3299 or SGR_3397 or SGR_3701 or SGR_3858 or SGR_4064 or SGR_4982 or SGR_5440 or SGR_5527 or SGR_5666.
- diphosphate(3-) + DNA <-> dTTP(3-) + DNA in the intracellular. deoxythymidine triphosphate:DNA deoxynucleotidyltransferase (DNA-directed) (EC 2.7.7.7), encoded by SGR_1422 or SGR_3299 or SGR_3397 or SGR_3701 or SGR_3858 or SGR_4064 or SGR_4982 or SGR_5440 or SGR_5527 or SGR_5666.
- 2 H(+) + dTDP + UMP(2-) <-> uridine + dTTP(3-) in the intracellular. dTTP:uridine 5'-phosphotransferase (EC 2.7.1.48), encoded by SGR_2633.
- H(+) + dTDP + ATP <-> dTTP(3-) + ADP in the intracellular. ATP:dTDP phosphotransferase (EC 2.7.4.6), encoded by SGR_4930.
- H(+) + dADP + UMP(2-) <-> dATP + uridine in the intracellular. dATP:uridine 5'-phosphotransferase (EC 2.7.1.48), encoded by SGR_2633.
- 2 H(+) + dGDP + UMP(2-) <-> uridine + dGTP(3-) in the intracellular. dGTP:uridine 5'-phosphotransferase (EC 2.7.1.48), encoded by SGR_2633.
- H2O + UMP(2-) <-> uridine + phosphate in the intracellular. Uridine 5'-monophosphate phosphohydrolase (EC 3.1.3.1, 3.1.3.2, 3.1.3.25, 3.1.3.31, 3.1.3.5, 3.1.4.16), encoded by SGR_3941 or SGR_6575.
- dCDP + ADP <-> dCMP(2-) + ATP in the intracellular. ATP:dCMP phosphotransferase (EC 2.7.4.14, 2.7.4.25, 2.7.4.-), encoded by SGR_5739.
- H2O + dCMP(2-) <-> 2'-deoxycytidine + phosphate in the intracellular. 2'-Deoxycytidine 5'-monophosphate phosphohydrolase (EC 3.1.3.-, 3.1.3.5), encoded by SGR_3941 or SGR_6575.
- H2O + dCDP <-> H(+) + dCMP(2-) + phosphate in the intracellular. dCDP nucleotidohydrolase (EC 3.6.1.12, 3.6.1.15, 3.6.1.19, 3.6.1.6, 3.6.1.9), encoded by SGR_5739.
- diphosphate(3-) + A 3'-phosphopolynucleotide <-> UTP (3-) + A 3'-phosphopolynucleotide in the intracellular. UTP:RNA uridylyltransferase (EC 2.7.7.48, 2.7.7.52, 2.7.7.6), encoded by SGR_2807 or SGR_2868 or SGR_2869 or SGR_6056.
- UDP + A 3'-phosphopolynucleotide <-> A 3'-phosphopolynucleotide + phosphate in the intracellular. polyribonucleotide:phosphate uridylyltransferase (EC 2.7.7.8), encoded by SGR_1783.
- A 3'-phosphopolynucleotide + CTP(3-) <-> diphosphate(3-) + A 3'-phosphopolynucleotide in the intracellular. CTP:RNA cytidylyltransferase (DNA-directed) (EC 2.7.7.48, 2.7.7.6), encoded by SGR_2807 or SGR_2868 or SGR_2869 or SGR_6056.
- CDP + A 3'-phosphopolynucleotide <-> A 3'-phosphopolynucleotide + phosphate in the intracellular. polyribonucleotide:phosphate cytidylyltransferase (EC 2.7.7.8), encoded by SGR_1783.
- H(+) + diphosphate(3-) + UMP(2-) <-> UTP (3-) + H2O in the intracellular. Uridine triphosphate pyrophosphohydrolase (EC 3.1.3.31, 3.1.4.1, 3.6.1.19, 3.6.1.23, 3.6.1.8, 3.6.1.9), encoded by SGR_4434 or SGR_4640.
- H(+) + UDP + ATP <-> UTP (3-) + ADP in the intracellular. ATP:UDP phosphotransferase (EC 2.7.4.6), encoded by SGR_4930.
- 2 H(+) + CTP(3-) + ADP + L-glutamate + phosphate <-> UTP (3-) + H2O + ATP + L-glutamine zwitterion in the intracellular. UTP:L-glutamine amido-ligase (ADP-forming) (EC 6.3.4.2), encoded by SGR_5721.
- H2O + 2 ATP + L-glutamine zwitterion + bicarbonate <-> 2 H(+) + carbamoyl phosphate(2-) + 2 ADP + L-glutamate + phosphate in the intracellular. hydrogen-carbonate:L-glutamine amido-ligase (ADP-forming, carbamate-phosphorylating) (EC 6.3.5.5), encoded by SGR_6050 or SGR_6051.
- H(+) + N-carbamoyl-L-aspartate(2-) + phosphate <-> carbamoyl phosphate(2-) + L-aspartate(1-) in the intracellular. carbamoyl-phosphate:L-aspartate carbamoyltransferase (EC 2.1.3.2), encoded by SGR_6047.
- orotate + succinate(2-) <-> (S)-dihydroorotate + fumarate(2-) in the intracellular. (S)-dihydroorotate:fumarate oxidoreductase (EC 1.3.98.1), encoded by SGR_6052.
- H2O + (S)-dihydroorotate <-> H(+) + N-carbamoyl-L-aspartate(2-) in the intracellular. (S)-dihydroorotate amidohydrolase (EC 3.5.2.3), encoded by SGR_6048.
- orotate + a quinol <-> a quinone + (S)-dihydroorotate in the intracellular. (S)-dihydroorotate:quinone oxidoreductase (EC 1.3.5.2), encoded by SGR_6052.
- H(+) + NADH(2-) + orotate <-> (S)-dihydroorotate + NAD(+) in the intracellular. (S)-dihydroorotate:NAD+ oxidoreductase (EC 1.3.1.14, 1.3.3.2, 1.3.99.11), encoded by SGR_6052.
- H2O + 5,6-dihydrouracil <-> H(+) + N-carbamoyl-beta-alaninate in the intracellular. 5,6-Dihydrouracil amidohydrolase (EC 3.5.2.2), encoded by SGR_1231.
- H(+) + CDP + ATP <-> CTP(3-) + ADP in the intracellular. ATP:CDP phosphotransferase (EC 2.7.4.3, 2.7.4.6), encoded by SGR_4930.
- CDP + ADP <-> ATP + CMP in the intracellular. ATP:CMP phosphotransferase (EC 2.7.4.14, 2.7.4.25, 2.7.4.3), encoded by SGR_5739.
- H2O + 5,6-dihydrothymine <-> H(+) + 3-ureido-isobutyrate in the intracellular. 5,6-Dihydrothymine amidohydrolase (EC 3.5.2.2), encoded by SGR_1231.
- H2O + 2',3'-cyclic UMP <-> H(+) + 3'-UMP in the intracellular. 2',3'-Cyclic UMP 3'-nucleotidohydrolase (EC 3.1.4.16), encoded by SGR_5514.
- H2O + 2',3'-cyclic CMP <-> H(+) + 3'-CMP in the intracellular. 2',3'-Cyclic CMP 3'-nucleotidohydrolase (EC 3.1.4.16), encoded by SGR_5514.